# Chloroalkane and chloroalkene degradation - Corynebacterium pseudotuberculosis 316
KEGG pathway cpg00625
Organism: Corynebacterium pseudotuberculosis 316 (Prokaryotes > Bacteria > Actinomycetota > Corynebacterium)
Projected from a reference pathway through KEGG orthologs, so not all of it need apply to this organism.
Class: Metabolism > Xenobiotics biodegradation and metabolism

## Reactions
- trans-3-Chloro-2-propene-1-ol => trans-3-Chloroallyl aldehyde. trans-3-Chloro-2-propene-1-ol + NAD+ <=> trans-3-Chloroallyl aldehyde + NADH + H+ (R05233, EC 1.1.1.1). Catalysed by alcohol dehydrogenase, propanol-preferring: adhP (CP316_09775).
- cis-3-Chloro-2-propene-1-ol => cis-3-Chloroallyl aldehyde. cis-3-Chloro-2-propene-1-ol + NAD+ <=> cis-3-Chloroallyl aldehyde + NADH + H+ (R05234, EC 1.1.1.1). Catalysed by alcohol dehydrogenase, propanol-preferring: adhP.
